One subsystem of Path2Models BMID000000142725, a genome-scale metabolic model of Haloferax mediterranei (strain ATCC 33500 / DSM 1411 / JCM 8866 / NBRC 14739 / NCIMB 2177 / R-4): 3 reactions and 9 genes.
The model assigns no subsystems; reactions are grouped by the KEGG pathway of their KEGG reaction, so a group may be only a fragment of its pathway. Arrows are two-way because the pipeline did not curate directions.

- CoA + acetoacetyl-CoA(4-) <-> 2 acetyl-CoA(4-) in the intracellular. Acetyl-CoA:acetyl-CoA C-acetyltransferase (EC 2.3.1.16, 2.3.1.9), encoded by HFX_RS03900 [HFX_0804] or HFX_RS04985 [HFX_1023] or HFX_RS16840 [HFX_6004] or HFX_RS17055 [HFX_6051] or HFX_RS18410 [HFX_6358].
- H(+) + acetoacetyl-CoA(4-) + NADPH <-> (S)-3-hydroxybutanoyl-CoA(4-) + NADP(+) in the intracellular. (S)-3-Hydroxybutanoyl-CoA:NADP+ oxidoreductase (EC 1.1.1.157, 1.1.1.35), encoded by HFX_RS07385 [HFX_1509] or HFX_RS18395 [HFX_6355] or HFX_RS09400 [HFX_2830] or HFX_RS14950 [HFX_4016].
- H2O + crotonoyl-CoA(4-) <-> (S)-3-hydroxybutanoyl-CoA(4-) in the intracellular. (S)-3-Hydroxybutanoyl-CoA hydro-lyase (EC 4.2.1.-, 4.2.1.116, 4.2.1.17, 4.2.1.55), encoded by HFX_RS09400 [HFX_2830] or HFX_RS14950 [HFX_4016].

Subsystem: Benzoate degradation